Pathway: Biosynthesis of siderophore group nonribosomal peptides - Klebsiella pneumoniae 30684/NJST258_2
KEGG pathway kps01053
Organism: Klebsiella pneumoniae 30684/NJST258_2 (Prokaryotes > Bacteria > Enterobacteria > Klebsiella)
Genes are placed on KEGG's reference pathway by orthology. The organism may not use every step.
Class: Metabolism > Metabolism of terpenoids and polyketides

[Reactions]
  Chorismate <=> Isochorismate (R01717, EC 5.4.4.2). Catalysed by isochorismate synthase: KPNJ2_04015; menaquinone-specific isochorismate synthase: KPNJ2_01650.
  Isochorismate => (2S,3S)-2,3-Dihydro-2,3-dihydroxybenzoate. Isochorismate + H2O <=> (2S,3S)-2,3-Dihydro-2,3-dihydroxybenzoate + Pyruvate (R03037, EC 3.3.2.1). Catalysed by bifunctional isochorismate lyase / aryl carrier protein: KPNJ2_04013.
  (2S,3S)-2,3-Dihydro-2,3-dihydroxybenzoate => 2,3-Dihydroxybenzoate. (2S,3S)-2,3-Dihydro-2,3-dihydroxybenzoate + NAD+ <=> 2,3-Dihydroxybenzoate + NADH + H+ (R01505, EC 1.3.1.28). Catalysed by 2,3-dihydro-2,3-dihydroxybenzoate dehydrogenase: KPNJ2_04012.
  2,3-Dihydroxybenzoate => Enterochelin. 6 ATP + 3 2,3-Dihydroxybenzoate + 3 L-Serine <=> Enterochelin + 6 AMP + 6 Diphosphate (R07644, EC 6.3.2.14). Catalysed by bifunctional isochorismate lyase / aryl carrier protein: KPNJ2_04013; enterobactin synthetase component D / holo-[acyl-carrier protein] synthase: KPNJ2_04027; 2,3-dihydroxybenzoate---[aryl-carrier protein] ligase: KPNJ2_04014; L-serine---[L-seryl-carrier protein] ligase: KPNJ2_04023.

[Other genes on the map]
  KPNJ2_04011: ComA operon protein 2 [K24147]
